One subsystem of allOutput (diCenzo-GC/S_meliloti_pSymA_swapping), a genome-scale metabolic model of an organism or community that the file does not name: 30 reactions and 58 genes.
The model file names no subsystems; reactions are grouped by the subsystem or pathway that their identifiers have in BiGG, VMH, KEGG or MetaCyc, so a group may be only a fragment of its pathway.

1. ATP:L-aspartate 4-phosphotransferase, EC 2.7.2.4
   H+ + ATP + L-Aspartate <=> ADP + 4-Phospho-L-aspartate  (cytosol)
   Genes: smc02438 or (smc02438 or (Annotation_Ak83.CDS.8998 or Annotation_Ak83.CDS.9058 or Annotation_Ak83.CDS.1564))

2. L-Aspartate-4-semialdehyde:NADP+ oxidoreductase (phosphorylating), EC 1.2.1.11
   NADPH + 4-Phospho-L-aspartate => NADP + Phosphate + L-Aspartate4-semialdehyde  (cytosol)
   Genes: smc04410 or (smc04410 or (Annotation_Ak83.CDS.8999 or Annotation_Ak83.CDS.9059))

3. L-Homoserine:NAD+ oxidoreductase, EC 1.1.1.3
   NAD + L-Homoserine <=> NADH + H+ + L-Aspartate4-semialdehyde  (cytosol)
   Genes: smc00293 or (smc00293)

4. L-Homoserine:NADP+ oxidoreductase, EC 1.1.1.3
   NADP + L-Homoserine <=> NADPH + H+ + L-Aspartate4-semialdehyde  (cytosol)
   Genes: smc00293 or (smc00293)

5. L-O-Phosphoserine phosphohydrolase, EC 3.1.3.3
   H2O + phosphoserine => H+ + Phosphate + L-Serine  (cytosol)
   Genes: smc01494 or (smc01494)

6. L-serine ammonia-lyase, EC 4.2.1.13, 4.3.1.17, 4.3.1.19
   L-Serine => Pyruvate + NH3  (cytosol)
   Genes: smc01256 or (smc01256)

7. L-Serine:pyruvate aminotransferase, EC 2.6.1.51
   Pyruvate + L-Serine <=> L-Alanine + Hydroxypyruvate  (cytosol)
   Genes: Annotation_Ak83.CDS.8586 and Annotation_Ak83.CDS.8586

8. D-Glycerate:NADP+ 2-oxidoreductase, EC 1.1.1.26, 1.1.1.29, 1.1.1.81
   NAD + Glycerate <=> NADH + H+ + Hydroxypyruvate  (cytosol)
   Genes: (smc04389 or Annotation_Ak83.CDS.9830 or Annotation_Ak83.CDS.8537) or ((smc04389))

9. D-Glycerate:NADP+ 2-oxidoreductase, EC 1.1.1.26, 1.1.1.29, 1.1.1.81
   NAD + Glycerate <=> NADH + H+ + Hydroxypyruvate  (cytosol)
   Genes: ((smc00340 or smc02849 or smc01943 or Annotation_Ak83.CDS.10705) or ((smc04389))) or ((smc04389))

10. D-Glycerate:NADP+ 2-oxidoreductase, EC 1.1.1.79, 1.1.1.81
   NADP + Glycerate <=> NADPH + H+ + Hydroxypyruvate  (cytosol)
   Genes: (smc00340 or smc02849 or smc01943 or Annotation_Ak83.CDS.10705) or ((smc00340 or smc02849 or smc01943))

11. 5,10-Methylenetetrahydrofolate:glycine hydroxymethyltransferase, EC 2.1.2.1
   5-10-Methylenetetrahydrofolate + H2O + Glycine <=> Tetrahydrofolate + L-Serine  (cytosol)
   Genes: (smc01770) or ((smc01770))

12. L-Serine hydro-lyase (adding indoleglycerol-phosphate), EC 4.2.1.20
   L-Serine + Indoleglycerol phosphate => H2O + L-Tryptophan + Glyceraldehyde3-phosphate  (cytosol)
   Genes: (smc02765 and smc02766) or ((smc02765 and smc02766))

13. S-aminomethyldihydrolipoylprotein:(6S)-tetrahydrofolate, EC 2.1.2.10
   Tetrahydrofolate + S-Aminomethyldihydrolipoylprotein => 5-10-Methylenetetrahydrofolate + NH3 + Dihydrolipolprotein  (cytosol)
   Genes: (smc02048 and smc02047) or ((smc02048 and smc02047))

14. dihydrolipoylprotein:NAD+ oxidoreductase, EC 1.8.1.4
   NAD + Dihydrolipolprotein <=> NADH + H+ + Lipoylprotein  (cytosol)
   Genes: (smc02048 and smc02049) or ((smc02048 and smc02049))

15. glycine:lipoylprotein oxidoreductase (decarboxylating and, EC 1.4.4.2
   H+ + Glycine + Lipoylprotein => CO2 + S-Aminomethyldihydrolipoylprotein  (cytosol)
   Genes: smc02049 or (smc02049)

16. Sarcosine:oxygen oxidoreductase (demethylating), EC 1.5.3.1
   H2O + O2 + Sarcosine => H2O2 + Glycine + Formaldehyde  (cytosol)
   Genes: (smc03931 and smc03933) or ((smc03931 and smc03933))

17. Aminoacetic acid:oxygen oxidoreductase (deaminating), EC 1.4.3.19, 1.4.3.2, 1.4.3.3
   H2O + O2 + Glycine => H2O2 + Glyoxalate + NH3  (cytosol)
   Genes: (Annotation_Ak83.CDS.10026 or Annotation_Ak83.CDS.9694) or ((Annotation_Ak83.CDS.8224 or Annotation_Ak83.CDS.8225))

18. Succinyl-CoA:glycine C-succinyl-transferase(decarboxylating), EC 2.3.1.29
   Acetyl-CoA + Glycine <=> CoA + L-2-Amino-acetoacetate  (cytosol)
   Genes: smc01565 or (smc01565)

19. L-Threonine:NAD+ oxidoreductase, EC 1.1.1.103
   NAD + L-Threonine <=> NADH + H+ + L-2-Amino-acetoacetate  (cytosol)
   Genes: smc01564 or (smc01564)

20. L-Threonine acetaldehyde-lyase, EC 4.1.2.5
   L-Threonine <=> Glycine + Acetaldehyde  (cytosol)
   Genes: smc04029 or (smc04029)

21. Succinyl-CoA:glycine C-succinyl-transferase(decarboxylating), EC 2.3.1.37
   H+ + Glycine + Succinyl-CoA => CoA + CO2 + 5-Aminolevulinate  (cytosol)
   Genes: smc03104 or (smc03104 or (Annotation_Ak83.CDS.8823))

22. 3-Phospho-D-glycerate:NAD+ 2-oxidoreductase, EC 1.1.1.95
   NAD + 3-Phosphoglycerate <=> NADH + H+ + 3-Phosphonooxypyruvate  (cytosol)
   Genes: (smc04462 or Annotation_Ak83.CDS.8793 or smc01622 or Annotation_Ak83.CDS.9534 or Annotation_Ak83.CDS.508 or smc02045 or smc02828 or smc00641 or Annotation_Ak83.CDS.8503) or ((smc04462 or smc01622 or smc02045 or smc02828 or smc00641))

23. 3-Phosphoserine:2-oxoglutarate aminotransferase, EC 2.6.1.52
   2-Oxoglutarate + phosphoserine <=> L-Glutamate + 3-Phosphonooxypyruvate  (cytosol)
   Genes: smc00640 or (smc00640)

24. ATP:L-homoserine O-phosphotransferase, EC 2.7.1.39
   ATP + L-Homoserine <=> ADP + O-Phospho-L-homoserine  (cytosol)
   Genes: (Annotation_Ak83.CDS.8744 or smc00017) or ((smc00017))

25. O-Phospho-L-homoserine phospho-lyase (adding water), EC 4.2.3.1, 4.2.99.2
   H2O + O-Phospho-L-homoserine => H+ + Phosphate + L-Threonine  (cytosol)
   Genes: (smc00077) or ((smc00077))

26. L-threonine ammonia-lyase, EC 4.3.1.19
   L-Threonine => NH3 + 2-Oxobutyrate  (cytosol)
   Genes: ((Annotation_Ak83.CDS.9229 or Annotation_Ak83.CDS.8813) or smc00936) or ((smc00936))

27. choline dehydrogenase, EC 1.1.1.1
   NAD + Choline <=> NADH + H+ + Betaine aldehyde  (cytosol)
   Genes: (Annotation_Ak83.CDS.8543 or smc03116 or smc00093 or smc04390) or ((smc03116 or smc00093 or smc04390))

28. p-cumic alcohol:NAD+ oxidoreductase, EC 1.2.1.8
   NAD + H2O + Betaine aldehyde => NADH + 2 H+ + BET  (cytosol)
   Genes: (Annotation_Ak83.CDS.8721 or smc00094) or ((smc00094))

29. Trimethylaminoacetate:L-homosysteine S-methyltransferase, EC 2.1.1.5
   Homocysteine + BET => L-Methionine + Dimethylglycine  (cytosol)
   Genes: smc04325 or (smc04325)

30. p-Cumic alcohol:NADP+ oxidoreductase, EC 1.2.1.8
   NADP + H2O + Betaine aldehyde => NADPH + 2 H+ + BET  (cytosol)
   Genes: (Annotation_Ak83.CDS.8721 or smc00094) or ((smc00094))

Subsystem: Glycine, serine and threonine metabolism